preQ0 biosynthesis in Bacteroides caecimuris
Subsystem of I48 (AGStecher/OMM12-Resource), a genome-scale metabolic model of Bacteroides caecimuris. It holds 5 reactions and 1 gene.

1. GTP 7,8-8,9-dihydrolase (rxn00299_c0), EC 3.5.4.16
   H2O + GTP → 2 H+ + Formate + 7,8-Dihydroneopterin 3'-triphosphate  (cytosol)
   Genes: QQR18732_1
   KEGG R00424; MetaNetX MNXR100453

2. formamidopyrimidine nucleoside triphosphate amidohydrolase (rxn03419_c0), EC 3.5.4.16
   H2O + Formamidopyrimidine nucleoside triphosphate ⇌ H+ + Formate + 2,5-Diaminopyrimidine nucleoside triphosphate  (cytosol)
   Genes: QQR18732_1
   MetaNetX MNXR105382

3. 2,5-Diaminopyrimidine nucleoside triphosphate mutase (rxn03421_c0), EC 3.5.4.16
   2,5-Diaminopyrimidine nucleoside triphosphate ⇌ 2,5-Diamino-6-(5'-triphosphoryl-3',4'-trihydroxy-2'-oxopentyl)- amino-4-oxopyrimidine  (cytosol)
   Genes: QQR18732_1
   KEGG R05048; MetaNetX MNXR105383

4. 2-Amino-4-hydroxy-6-(erythro-1,2,3-trihydroxypropyl) dihydropteridine triphosphate hydrolase (rxn03174_c0), EC 3.5.4.16
   2,5-Diamino-6-(5'-triphosphoryl-3',4'-trihydroxy-2'-oxopentyl)- amino-4-oxopyrimidine → H2O + 7,8-Dihydroneopterin 3'-triphosphate  (cytosol)
   Genes: QQR18732_1
   KEGG R04639; MetaNetX MNXR105370

5. GTP 8,9-hydrolase (rxn00302_c0), EC 3.5.4.16
   H2O + GTP → H+ + Formamidopyrimidine nucleoside triphosphate  (cytosol)
   Genes: QQR18732_1
   MetaNetX MNXR105308